A KEGG organism pathway
Organism: Lathyrus oleraceus (garden pea) (Eukaryotes > Plants > Eudicots > Pea family) (part 1 of 2)
Genes are placed on KEGG's reference pathway by orthology. The organism may not use every step.

Reaction sequence 1
1. CO2 + D-Ribulose 1,5-bisphosphate <=> 3-Phospho-D-glycerate. D-Ribulose 1,5-bisphosphate + CO2 + H2O <=> 2 3-Phospho-D-glycerate (R00024, EC 4.1.1.39). Catalysed by ribulose-bisphosphate carboxylase large chain: 127084394, 127086804, 127107071, 127115106, 127127921, 127128357, 127129728, 127135189, 127135208; ribulose-bisphosphate carboxylase small chain: 127123281, 127128731, 127128732, 127128733, 127128735, 127128736, 127128738, 127135031.
2. 3-Phospho-D-glycerate <=> 3-Phospho-D-glyceroyl phosphate. ATP + 3-Phospho-D-glycerate <=> ADP + 3-Phospho-D-glyceroyl phosphate (R01512, EC 2.7.2.3). Catalysed by phosphoglycerate kinase: 127102935, 127123381, 127132002, 127132068.
3. 3-Phospho-D-glyceroyl phosphate <=> D-Glyceraldehyde 3-phosphate. D-Glyceraldehyde 3-phosphate + Orthophosphate + NAD+ <=> 3-Phospho-D-glyceroyl phosphate + NADH + H+ (R01061, EC 1.2.1.12). Catalysed by glyceraldehyde 3-phosphate dehydrogenase (phosphorylating): 127074037, 127083068, 127084088, 127084820, 127123734, 127133347. Alternatively: D-Glyceraldehyde 3-phosphate + Orthophosphate + NADP+ <=> 3-Phospho-D-glyceroyl phosphate + NADPH + H+ (R01063, EC 1.2.1.13). Catalysed by glyceraldehyde-3-phosphate dehydrogenase (NADP+) (phosphorylating): 127087680, 127126703.
4. D-Glyceraldehyde 3-phosphate <=> Glycerone phosphate (R01015, EC 5.3.1.1). Catalysed by triosephosphate isomerase (TIM): 127087170, 127099543, 127125762, 127130694.
5. D-Glyceraldehyde 3-phosphate + Glycerone phosphate <=> D-Fructose 1,6-bisphosphate. D-Fructose 1,6-bisphosphate <=> Glycerone phosphate + D-Glyceraldehyde 3-phosphate (R01068, EC 4.1.2.13). Catalysed by fructose-bisphosphate aldolase, class I: 127093118, 127095157, 127103537, 127103538, 127117545, 127118606.
6. D-Fructose 1,6-bisphosphate <=> D-Fructose 6-phosphate. D-Fructose 1,6-bisphosphate + H2O <=> D-Fructose 6-phosphate + Orthophosphate (R00762, EC 3.1.3.11). Catalysed by fructose-1,6-bisphosphatase I: 127085060, 127101415, 127127225, 127127564.
7. D-Fructose 6-phosphate + D-Glyceraldehyde 3-phosphate <=> D-Erythrose 4-phosphate + D-Xylulose 5-phosphate (R01067, EC 2.2.1.1). Catalysed by transketolase: 127092946, 127107545.
8. D-Erythrose 4-phosphate + Glycerone phosphate <=> Sedoheptulose 1,7-bisphosphate. Sedoheptulose 1,7-bisphosphate <=> Glycerone phosphate + D-Erythrose 4-phosphate (R01829, EC 4.1.2.13). Catalysed by fructose-bisphosphate aldolase, class I: 127093118, 127095157, 127103537, 127103538, 127117545, 127118606.
9. From the product of step 7: D-Erythrose 4-phosphate + D-Fructose 6-phosphate <=> Sedoheptulose 7-phosphate + D-Glyceraldehyde 3-phosphate. Sedoheptulose 7-phosphate + D-Glyceraldehyde 3-phosphate <=> D-Erythrose 4-phosphate + D-Fructose 6-phosphate (R08575, EC 2.2.1.2). Catalysed by transaldolase: 127074142, 127105784, 127128775.
10. From the product of step 8: Sedoheptulose 1,7-bisphosphate <=> Sedoheptulose 7-phosphate. Sedoheptulose 1,7-bisphosphate + H2O <=> Sedoheptulose 7-phosphate + Orthophosphate (R01845, EC 3.1.3.37). Catalysed by sedoheptulose-bisphosphatase: 127083926.
11. Sedoheptulose 7-phosphate + D-Glyceraldehyde 3-phosphate <=> D-Ribose 5-phosphate + D-Xylulose 5-phosphate (R01641, EC 2.2.1.1). Catalysed by transketolase: 127092946, 127107545.
12. D-Ribose 5-phosphate <=> D-Ribulose 5-phosphate (R01056, EC 5.3.1.6). Catalysed by ribose 5-phosphate isomerase A: 127074621, 127093977, 127106614, 127132271.
13. From the product of step 11: D-Xylulose 5-phosphate <=> D-Ribulose 5-phosphate. D-Ribulose 5-phosphate <=> D-Xylulose 5-phosphate (R01529, EC 5.1.3.1). Catalysed by ribulose-phosphate 3-epimerase: 127073778, 127128141.
14. D-Ribulose 5-phosphate <=> D-Ribulose 1,5-bisphosphate. ATP + D-Ribulose 5-phosphate <=> ADP + D-Ribulose 1,5-bisphosphate (R01523, EC 2.7.1.19). Catalysed by phosphoribulokinase: 127119819.

Reaction sequence 2
1. beta-D-Glucose 6-phosphate <=> D-Glucono-1,5-lactone 6-phosphate. beta-D-Glucose 6-phosphate + NADP+ <=> D-Glucono-1,5-lactone 6-phosphate + NADPH + H+ (R02736, EC 1.1.1.363, 1.1.1.49). Catalysed by glucose-6-phosphate 1-dehydrogenase: 127076446, 127123914, 127128026, 127128327, 127132479. Alternatively: beta-D-Glucose 6-phosphate + NAD+ <=> D-Glucono-1,5-lactone 6-phosphate + NADH + H+ (R10907, EC 1.1.1.363). Catalysed by glucose-6-phosphate 1-dehydrogenase: 127076446, 127123914, 127128026, 127128327, 127132479.
2. D-Glucono-1,5-lactone 6-phosphate <=> 6-Phospho-D-gluconate. D-Glucono-1,5-lactone 6-phosphate + H2O <=> 6-Phospho-D-gluconate (R02035, EC 3.1.1.31). Catalysed by 6-phosphogluconolactonase: 127078721, 127081521, 127081567, 127085417, 127094891, 127098624, 127098626, 127102023, 127102969, 127119691, 127121043, 127123722, 127137973.
3. 6-Phospho-D-gluconate <=> D-Ribulose 5-phosphate. 6-Phospho-D-gluconate + NADP+ <=> D-Ribulose 5-phosphate + CO2 + NADPH + H+ (R01528, EC 1.1.1.44). Catalysed by 6-phosphogluconate dehydrogenase: 127108063, 127128448. Alternatively: 6-Phospho-D-gluconate + NAD+ <=> D-Ribulose 5-phosphate + CO2 + NADH + H+ (R10221, EC 1.1.1.343). Catalysed by 6-phosphogluconate dehydrogenase: 127108063, 127128448.
4. D-Ribulose 5-phosphate <=> D-Xylulose 5-phosphate. Reaction R01529 (127073778, 127128141), as in step 13 of reaction sequence 1.
5. From the product of step 3: D-Ribulose 5-phosphate <=> D-Ribose 5-phosphate. Reaction R01056 (127074621, 127093977, 127106614, 127132271), as in step 12 of reaction sequence 1.
6. D-Ribose 5-phosphate + D-Xylulose 5-phosphate <=> Sedoheptulose 7-phosphate + D-Glyceraldehyde 3-phosphate. Reaction R01641 (127092946, 127107545), as in step 11 of reaction sequence 1.
7. Sedoheptulose 7-phosphate + D-Glyceraldehyde 3-phosphate <=> D-Erythrose 4-phosphate + D-Fructose 6-phosphate. Reaction R08575 (127074142, 127105784, 127128775), as in step 9 of reaction sequence 1.
8. D-Erythrose 4-phosphate + D-Xylulose 5-phosphate <=> D-Fructose 6-phosphate + D-Glyceraldehyde 3-phosphate. Reaction R01067 (127092946, 127107545), as in step 7 of reaction sequence 1.
9. D-Fructose 6-phosphate <=> alpha-D-Glucose 6-phosphate. alpha-D-Glucose 6-phosphate <=> D-Fructose 6-phosphate (R13199, EC 5.3.1.9). Catalysed by glucose-6-phosphate isomerase: 127118686, 127122753.
10. alpha-D-Glucose 6-phosphate <=> beta-D-Glucose 6-phosphate (R02739, EC 5.1.3.15, 5.3.1.9). Catalysed by glucose-6-phosphate 1-epimerase: 127101532, 127105764, 127118956, 127120229, 127120791, 127132147, 127137327; glucose-6-phosphate isomerase: 127118686, 127122753.

Reaction sequence 3
1. Phosphoenolpyruvate <=> Oxaloacetate. Orthophosphate + Oxaloacetate <=> H2O + Phosphoenolpyruvate + CO2 (R00345, EC 4.1.1.31). Catalysed by phosphoenolpyruvate carboxylase: 127075353, 127086214, 127086986, 127094322, 127101245, 127119003.
2. Oxaloacetate <=> L-Aspartate. L-Aspartate + 2-Oxoglutarate <=> Oxaloacetate + L-Glutamate (R00355, EC 2.6.1.1). Catalysed by aspartate aminotransferase, cytoplasmic: 127084859; aspartate aminotransferase, mitochondrial: 127107436.
3. L-Aspartate <=> Oxaloacetate. Reaction R00355 (127084859, 127107436), as in step 2 of reaction sequence 3.
4. Oxaloacetate <=> (S)-Malate. (S)-Malate + NAD+ <=> Oxaloacetate + NADH + H+ (R00342, EC 1.1.1.37). Catalysed by malate dehydrogenase: 127076770, 127096802, 127098197; malate dehydrogenase: 127073794, 127075368, 127108367, 127119190, 127120517.
5. (S)-Malate <=> Pyruvate. (S)-Malate + NAD+ <=> Pyruvate + CO2 + NADH + H+ (R00214, EC 1.1.1.39). Catalysed by malate dehydrogenase (decarboxylating): 127075910, 127076653, 127127125.
6. Pyruvate <=> L-Alanine. L-Alanine + 2-Oxoglutarate <=> Pyruvate + L-Glutamate (R00258, EC 2.6.1.2). Catalysed by alanine transaminase: 127076200; glutamate--glyoxylate aminotransferase: 127119265.
7. L-Alanine <=> Pyruvate. Reaction R00258 (127076200, 127119265), as in step 6 of reaction sequence 3.
8. Pyruvate <=> Phosphoenolpyruvate. ATP + Pyruvate + Orthophosphate <=> AMP + Phosphoenolpyruvate + Diphosphate (R00206, EC 2.7.9.1). Catalysed by pyruvate, orthophosphate dikinase: 127073373, 127073375.

Reaction sequence 4
1. Phosphoenolpyruvate <=> Oxaloacetate. Reaction R00345 (127075353, 127086214, 127086986, 127094322, 127101245, 127119003), as in step 1 of reaction sequence 3.
2. Oxaloacetate <=> (S)-Malate. (S)-Malate + NADP+ <=> Oxaloacetate + NADPH + H+ (R00343, EC 1.1.1.82). Catalysed by malate dehydrogenase (NADP+): 127098517.
3. (S)-Malate <=> Pyruvate + CO2. (S)-Malate + NADP+ <=> Pyruvate + CO2 + NADPH + H+ (R00216, EC 1.1.1.40). Catalysed by malate dehydrogenase (oxaloacetate-decarboxylating)(NADP+): 127076479, 127082698, 127084154, 127087427, 127102162.
4. Pyruvate <=> Phosphoenolpyruvate. Reaction R00206 (127073373, 127073375), as in step 8 of reaction sequence 3.

Reaction sequence 5
1. Nitrate <=> Nitrite. Nitrite + NAD+ + H2O <=> Nitrate + NADH + H+ (R00794, EC 1.7.1.1, 1.7.1.2). Catalysed by nitrate reductase (NAD(P)H): 127088207, 127118871. Alternatively: Nitrite + NADP+ + H2O <=> Nitrate + NADPH + H+ (R00796, EC 1.7.1.2, 1.7.1.3). Catalysed by nitrate reductase (NAD(P)H): 127088207, 127118871.
2. Nitrite <=> Ammonia. Ammonia + 2 H2O + 6 Oxidized ferredoxin <=> Nitrite + 6 Reduced ferredoxin + 6 H+ (R00790, EC 1.7.7.1). Catalysed by ferredoxin-nitrite reductase: 127106698.

Further reactions
- Acetyl-CoA <=> Malonyl-CoA. ATP + Acetyl-CoA + HCO3- <=> ADP + Orthophosphate + Malonyl-CoA (R00742, EC 6.4.1.2). Catalysed by acetyl-CoA carboxylase, biotin carboxylase subunit: 127100461; acetyl-CoA carboxylase carboxyl transferase subunit alpha: 127104667, 127127499; acetyl-CoA carboxylase carboxyl transferase subunit beta: 127073602, 127074603, 127078617; acetyl-CoA carboxylase biotin carboxyl carrier protein: 127121369, 127126958, 127128619; acetyl-CoA carboxylase / biotin carboxylase 1: 127084178.
- 3-Hydroxypropionyl-CoA <=> Propenoyl-CoA. 3-Hydroxypropionyl-CoA <=> Propenoyl-CoA + H2O (R03045, EC 4.2.1.17). Catalysed by enoyl-CoA hydratase: 127073179.
- Succinate <=> Fumarate. Quinone + Succinate <=> Hydroquinone + Fumarate (R02164, EC 1.3.5.1). Catalysed by succinate dehydrogenase (ubiquinone) flavoprotein subunit: 127074554, 127120258; succinate dehydrogenase (ubiquinone) iron-sulfur subunit: 127128045; succinate dehydrogenase (ubiquinone) cytochrome b560 subunit: 127100867; succinate dehydrogenase (ubiquinone) subunit 4: 127083575.
- Fumarate <=> (S)-Malate. (S)-Malate <=> Fumarate + H2O (R01082, EC 4.2.1.2). Catalysed by fumarate hydratase, class II: 127091904.
- Succinate semialdehyde <=> 4-Hydroxybutanoic acid. 4-Hydroxybutanoic acid + NADP+ <=> Succinate semialdehyde + H+ + NADPH (R09281, EC 1.1.1.-). Catalysed by glyoxylate/succinic semialdehyde reductase: 127076027, 127087349.
- Crotonoyl-CoA <=> (S)-3-Hydroxybutanoyl-CoA. (S)-3-Hydroxybutanoyl-CoA <=> Crotonoyl-CoA + H2O (R03026, EC 4.2.1.17). Catalysed by enoyl-CoA hydratase: 127073179.
- Acetoacetyl-CoA <=> Acetyl-CoA. 2 Acetyl-CoA <=> CoA + Acetoacetyl-CoA (R00238, EC 2.3.1.9). Catalysed by acetyl-CoA C-acetyltransferase: 127117482, 127138281.
- 2-Oxoglutarate <=> Isocitrate. Isocitrate + NADP+ <=> 2-Oxoglutarate + CO2 + NADPH + H+ (R00267, EC 1.1.1.42). Catalysed by isocitrate dehydrogenase: 127118344, 127119283, 127135177.
- Isocitrate <=> cis-Aconitate. Isocitrate <=> cis-Aconitate + H2O (R01900, EC 4.2.1.3). Catalysed by aconitate hydratase: 127086740, 127101208, 127103003, 127103004, 127120097, 127137937.
- cis-Aconitate <=> Citrate. Citrate <=> cis-Aconitate + H2O (R01325, EC 4.2.1.3). Catalysed by aconitate hydratase: 127086740, 127101208, 127103003, 127103004, 127120097, 127137937.
- Citrate <=> Acetyl-CoA. ATP + Citrate + CoA <=> ADP + Orthophosphate + Acetyl-CoA + Oxaloacetate (R00352, EC 2.3.3.8). Catalysed by ATP citrate (pro-S)-lyase: 127074180, 127119289, 127136380.
- Oxaloacetate + Acetyl-CoA <=> Citrate. Citrate + CoA <=> Acetyl-CoA + H2O + Oxaloacetate (R00351, EC 2.3.3.1). Catalysed by citrate synthase: 127084992, 127134556.
- Isocitrate <=> Oxalosuccinate. Isocitrate + NADP+ <=> Oxalosuccinate + NADPH + H+ (R01899, EC 1.1.1.42). Catalysed by isocitrate dehydrogenase: 127118344, 127119283, 127135177.
- Oxalosuccinate <=> 2-Oxoglutarate. Oxalosuccinate <=> 2-Oxoglutarate + CO2 (R00268, EC 1.1.1.42). Catalysed by isocitrate dehydrogenase: 127118344, 127119283, 127135177.
- 2-Oxoglutarate <=> L-Glutamate. L-Glutamate + NADP+ + H2O <=> 2-Oxoglutarate + Ammonia + NADPH + H+ (R00248, EC 1.4.1.3, 1.4.1.4). Catalysed by glutamate dehydrogenase (NAD(P)+): 127074247, 127120570, 127125929, 127126644; glutamate dehydrogenase (NADP+): 127076427.
- Glycine <=> L-Serine. 5,10-Methylenetetrahydrofolate + Glycine + H2O <=> Tetrahydrofolate + L-Serine (R00945, EC 2.1.2.1). Catalysed by glycine hydroxymethyltransferase: 127080097, 127083179, 127084151, 127085705, 127086988, 127100573, 127118647, 127119706.
- L-Serine <=> Hydroxypyruvate. L-Serine + Glyoxylate <=> Hydroxypyruvate + Glycine (R00588, EC 2.6.1.45). Catalysed by alanine-glyoxylate transaminase / serine-glyoxylate transaminase / serine-pyruvate transaminase: 127074586, 127074588, 127085225, 127117826.
- Hydroxypyruvate <=> D-Glycerate. D-Glycerate + NAD+ <=> Hydroxypyruvate + NADH + H+ (R01388, EC 1.1.1.29, 1.1.1.81). Catalysed by glycerate dehydrogenase: 127097715; glyoxylate/hydroxypyruvate reductase: 127075821, 127075822.
- 2-Phospho-D-glycerate <=> Phosphoenolpyruvate. 2-Phospho-D-glycerate <=> Phosphoenolpyruvate + H2O (R00658, EC 4.2.1.11). Catalysed by enolase 1/2/3: 127098394, 127117529, 127125694, 127130980.
- 5-Carboxy-2-pentenoyl-CoA <=> (3S)-3-Hydroxyadipyl-CoA. 5-Carboxy-2-pentenoyl-CoA + H2O <=> (3S)-3-Hydroxyadipyl-CoA (R06942, EC 4.2.1.17). Catalysed by enoyl-CoA hydratase: 127073179.
- (3S)-3-Hydroxyadipyl-CoA <=> 3-Oxoadipyl-CoA. (3S)-3-Hydroxyadipyl-CoA + NAD+ <=> 3-Oxoadipyl-CoA + NADH + H+ (R06941, EC 1.1.1.157). Catalysed by 3-hydroxybutyryl-CoA dehydrogenase: 127075473.
- Acetate <=> Acetyl-CoA. ATP + Acetate + CoA <=> AMP + Diphosphate + Acetyl-CoA (R00235, EC 6.2.1.1). Catalysed by acetyl-CoA synthetase: 127126700; acetate/butyrate---CoA ligase: 127073228, 127136223.
- Formate + Tetrahydrofolate <=> 10-Formyltetrahydrofolate. Tetrahydrofolate + Formate + ATP <=> ADP + Orthophosphate + 10-Formyltetrahydrofolate (R00943, EC 6.3.4.3). Catalysed by formate--tetrahydrofolate ligase: 127092947.
- 5,10-Methylenetetrahydrofolate <=> 5-Methyltetrahydrofolate. 5-Methyltetrahydrofolate + NAD+ <=> 5,10-Methylenetetrahydrofolate + NADH + H+ (R07168, EC 1.5.1.54). Catalysed by methylenetetrahydrofolate reductase (NADH): 127098202.
- (2R)-3-Sulfolactate <=> 3-Sulfopyruvate. (2R)-3-Sulfolactate + NAD+ <=> 3-Sulfopyruvate + NADH + H+ (R07136, EC 1.1.1.37). Catalysed by malate dehydrogenase: 127076770, 127096802, 127098197; malate dehydrogenase: 127073794, 127075368, 127108367, 127119190, 127120517.
- L-Aspartate <=> 4-Phospho-L-aspartate. ATP + L-Aspartate <=> ADP + 4-Phospho-L-aspartate (R00480, EC 2.7.2.4). Catalysed by aspartate kinase: 127126380, 127126762; bifunctional aspartokinase / homoserine dehydrogenase 1: 127083169, 127107504.
- 4-Phospho-L-aspartate <=> L-Aspartate 4-semialdehyde. L-Aspartate 4-semialdehyde + Orthophosphate + NADP+ <=> 4-Phospho-L-aspartate + NADPH + H+ (R02291, EC 1.2.1.11). Catalysed by aspartate-semialdehyde dehydrogenase: 127100869.
- 3-Oxopropanoate <=> Acetyl-CoA. 3-Oxopropanoate + CoA + NAD+ <=> Acetyl-CoA + CO2 + NADH + H+ (R00705, EC 1.2.1.18, 1.2.1.27). Catalysed by malonate-semialdehyde dehydrogenase (acetylating) / methylmalonate-semialdehyde dehydrogenase: 127083986, 127105427.
- 3-Oxopropanoate <=> Acetyl-CoA. 3-Oxopropanoate + CoA + NADP+ <=> Acetyl-CoA + CO2 + NADPH + H+ (R00706, EC 1.2.1.18). Catalysed by malonate-semialdehyde dehydrogenase (acetylating) / methylmalonate-semialdehyde dehydrogenase: 127083986, 127105427.
- D-Fructose 6-phosphate <=> D-Fructose 1,6-bisphosphate. ATP + D-Fructose 6-phosphate <=> ADP + D-Fructose 1,6-bisphosphate (R00756, EC 2.7.1.11). Catalysed by 6-phosphofructokinase 1: 127074954, 127084046, 127086243, 127087414, 127091477, 127108395, 127118023, 127119239, 127138265.
- Oxaloacetate <=> Phosphoenolpyruvate. ATP + Oxaloacetate <=> ADP + Phosphoenolpyruvate + CO2 (R00341, EC 4.1.1.49). Catalysed by phosphoenolpyruvate carboxykinase (ATP): 127119724, 127135431.
- Sulfate <=> Adenylyl sulfate. ATP + Sulfate <=> Diphosphate + Adenylyl sulfate (R00529, EC 2.7.7.4). Catalysed by 3'-phosphoadenosine 5'-phosphosulfate synthase: 127093101, 127120746.
- Adenylyl sulfate <=> 3'-Phosphoadenylyl sulfate. ATP + Adenylyl sulfate <=> ADP + 3'-Phosphoadenylyl sulfate (R00509, EC 2.7.1.25). Catalysed by adenylylsulfate kinase: 127074363, 127120482, 127126642; 3'-phosphoadenosine 5'-phosphosulfate synthase: 127093101, 127120746.
- Sulfite <=> Hydrogen sulfide. Hydrogen sulfide + 6 Oxidized ferredoxin + 3 H2O <=> Sulfite + 6 Reduced ferredoxin + 6 H+ (R00859, EC 1.8.7.1). Catalysed by sulfite reductase (ferredoxin): 127100749, 127103103.
- Acetaldehyde <=> Acetate. Acetaldehyde + NAD+ + H2O <=> Acetate + NADH + H+ (R00710, EC 1.2.1.3). Catalysed by aldehyde dehydrogenase (NAD+): 127073904, 127074638, 127075101, 127075102, 127080002, 127082829, 127087220, 127087516, 127092318, 127093277, 127102697, 127105093, 127106799, 127107376, 127108262, 127113365, 127118315, 127122061, 127130575, 127136968; aldehyde dehydrogenase family 7 member A1: 127135842.
- Glycolate <=> Glyoxylate. Glycolate + NADP+ <=> Glyoxylate + NADPH + H+ (R00465, EC 1.1.1.79). Catalysed by glyoxylate/hydroxypyruvate reductase: 127075821, 127075822; glyoxylate/succinic semialdehyde reductase: 127076027, 127087349.
- Glycolate <=> Glyoxylate. Glycolate + Oxygen <=> Glyoxylate + Hydrogen peroxide (R00475, EC 1.1.3.15). Catalysed by (S)-2-hydroxy-acid oxidase: 127079010, 127084965, 127103203, 127106591, 127106592, 127106594, 127106595, 127106596, 127119845, 127121778, 127130150.
- Glycolate <=> Glyoxylate. Glycolate + NAD+ <=> Glyoxylate + NADH + H+ (R00717, EC 1.1.1.29). Catalysed by glycerate dehydrogenase: 127097715.
- 3-Hydroxypropanoate <=> 3-Oxopropanoate. 3-Hydroxypropanoate + NAD+ <=> 3-Oxopropanoate + NADH + H+ (R01608, EC 1.1.1.59). Catalysed by 3-hydroxyisobutyrate/3-hydroxypropionate dehydrogenase: 127075300.
- Succinate <=> Succinyl-CoA. ITP + Succinate + CoA <=> IDP + Orthophosphate + Succinyl-CoA (R00727, EC 6.2.1.4). Catalysed by succinyl-CoA synthetase alpha subunit: 127132623; succinyl-CoA synthetase beta subunit: 127098671.
- Fumarate + Acetoacetate <=> 4-Fumarylacetoacetate. Acetoacetate + Fumarate <=> 4-Fumarylacetoacetate + H2O (R01364, EC 3.7.1.2). Catalysed by fumarylacetoacetase: 127077011.
- (S)-Malate <=> Glyoxylate. (S)-Malate + CoA <=> Acetyl-CoA + H2O + Glyoxylate (R00472, EC 2.3.3.9). Catalysed by malate synthase: 127076016.
- Pyruvate <=> Phosphoenolpyruvate. ATP + Pyruvate <=> ADP + Phosphoenolpyruvate (R00200, EC 2.7.1.40). Catalysed by pyruvate kinase: 127092283, 127093014, 127097870, 127098441, 127098492, 127107696, 127107697, 127118716, 127120538, 127125708, 127126867.
- Pyruvate <=> Acetyl-CoA. Pyruvate + CoA + NAD+ <=> Acetyl-CoA + CO2 + NADH + H+ (R00209, EC 1.2.1.104). Catalysed by pyruvate dehydrogenase E1 component subunit alpha: 127075154, 127076148, 127119441, 127132066; pyruvate dehydrogenase E1 component subunit beta: 127100675, 127128483; dihydrolipoyl dehydrogenase: 127073212, 127073884, 127138802; pyruvate dehydrogenase E2 component (dihydrolipoyllysine-residue acetyltransferase): 127076329, 127091222, 127097869, 127098592.
- (S)-3-Hydroxybutanoyl-CoA <=> Acetoacetyl-CoA. (S)-3-Hydroxybutanoyl-CoA + NADP+ <=> Acetoacetyl-CoA + NADPH + H+ (R01976, EC 1.1.1.157). Catalysed by 3-hydroxybutyryl-CoA dehydrogenase: 127075473.
- L-Glutamate <=> L-Glutamine. 2 L-Glutamate + 2 Oxidized ferredoxin <=> L-Glutamine + 2-Oxoglutarate + 2 Reduced ferredoxin + 2 H+ (R00021, EC 1.4.7.1). Catalysed by glutamate synthase (ferredoxin): 127126429.
- L-Glutamate <=> L-Glutamine. 2 L-Glutamate + NAD+ <=> L-Glutamine + 2-Oxoglutarate + NADH + H+ (R00093, EC 1.4.1.14). Catalysed by glutamate synthase (NADH): 127091893.
- L-Glutamate <=> 2-Oxoglutarate. L-Glutamate + NAD+ + H2O <=> 2-Oxoglutarate + Ammonia + NADH + H+ (R00243, EC 1.4.1.3). Catalysed by glutamate dehydrogenase (NAD(P)+): 127074247, 127120570, 127125929, 127126644.
- 2-Oxoglutarate <=> Succinyl-CoA. 2-Oxoglutarate + CoA + NAD+ <=> Succinyl-CoA + CO2 + NADH + H+ (R08549, EC 1.2.1.105). Catalysed by 2-oxoglutarate dehydrogenase E1 component: 127098084, 127128282; dihydrolipoyl dehydrogenase: 127073212, 127073884, 127138802; 2-oxoglutarate dehydrogenase E2 component (dihydrolipoamide succinyltransferase): 127117669.
- L-Glutamate <=> 4-Aminobutanoate. L-Glutamate <=> 4-Aminobutanoate + CO2 (R00261, EC 4.1.1.15). Catalysed by glutamate decarboxylase: 127084277, 127095034, 127106804, 127118348, 127133187.
- 4-Aminobutanoate <=> Succinate semialdehyde. 4-Aminobutanoate + Pyruvate <=> Succinate semialdehyde + L-Alanine (R10178, EC 2.6.1.96). Catalysed by 4-aminobutyrate---pyruvate transaminase: 127106223.
- L-Glutamate <=> L-Glutamyl-tRNA(Glu). tRNA(Glu) + L-Glutamate + ATP <=> L-Glutamyl-tRNA(Glu) + Diphosphate + AMP (R05578, EC 6.1.1.17). Catalysed by glutamyl-tRNA synthetase: 127076626, 127097734, 127098020.
- L-Glutamyl-tRNA(Glu) <=> (S)-4-Amino-5-oxopentanoate. L-Glutamyl-tRNA(Glu) + NADPH + H+ <=> (S)-4-Amino-5-oxopentanoate + tRNA(Glu) + NADP+ (R04109, EC 1.2.1.70). Catalysed by glutamyl-tRNA reductase: 127083413, 127100613, 127118637.
- (S)-4-Amino-5-oxopentanoate <=> 5-Aminolevulinate. 5-Aminolevulinate <=> (S)-4-Amino-5-oxopentanoate (R02272, EC 5.4.3.8). Catalysed by glutamate-1-semialdehyde 2,1-aminomutase: 127086454.

Name of this pathway: Microbial metabolism in diverse environments - Lathyrus oleraceus (garden pea)
KEGG pathway psat01120
Class: Pathway map
